AGORA2 Lachnospiraceae bacterium 7 1 58FAA: Pyrimidine synthesis
Organism: Lachnospiraceae bacterium 7 1 58FAA
23 reactions and 19 genes.
Reactions are grouped by the subsystem they have in other AGORA2 strains.

- 2 ATP + L-glutamine + H2O + Bicarbonate -> 2 ADP + Carbamoyl phosphate + L-glutamate + 2 H+ + phosphate in the cytoplasm. Carbamoyl-Phosphate Synthase (Glutamine-Hydrolysing) (EC 6.3.5.5), encoded by HMPREF0995_RS24030 and HMPREF0995_RS24025.
- L-aspartate + Carbamoyl phosphate -> N-Carbamoyl-L-aspartate + H+ + phosphate in the cytoplasm. aspartate carbamoyltransferase (EC 2.1.3.2), encoded by HMPREF0995_RS15475.
- (S)-dihydroorotate + H2O <-> N-Carbamoyl-L-aspartate + H+ in the cytoplasm. Dihydroorotase (EC 3.5.2.3), encoded by HMPREF0995_RS00775.
- ATP + L-glutamine + H2O + UTP -> ADP + CTP + L-glutamate + 2 H+ + phosphate in the cytoplasm. CTP Synthase (Glutamine) (EC 6.3.4.2), encoded by HMPREF0995_RS17320.
- (S)-dihydroorotate + Ubiquinone-8 -> Orotate + Ubiquinol-8 in the cytoplasm. dihydoorotic acid dehydrogenase (quinone8) (EC 1.3.5.2), encoded by HMPREF0995_RS00785 and HMPREF0995_RS00790.
- Orotate + 5-Phospho-alpha-D-ribose 1-diphosphate -> Orotidine 5-phosphate + Diphosphate in the cytoplasm. Orotidine-5-phosphate pyrophosphate phosphoribosyltransferase (EC 2.4.2.10), encoded by HMPREF0995_RS05570.
- H+ + Orotidine 5-phosphate -> CO2 + UMP in the cytoplasm. Orotidine-5-Phosphate Decarboxylase (EC 4.1.1.23), encoded by HMPREF0995_RS00780.
- (S)-dihydroorotate + Menaquinone 8 -> Menaquinol 8 + Orotate in the cytoplasm. dihydroorotic acid (menaquinone-8) (EC 1.3.5.2), encoded by HMPREF0995_RS00785 and HMPREF0995_RS00790.
- ATP + Uridine -> ADP + H+ + UMP in the cytoplasm. Uridine Kinase (ATP:Uridine) (EC 2.7.1.213, 2.7.1.48), encoded by HMPREF0995_RS23240 or HMPREF0995_RS03620 or HMPREF0995_RS24130.
- Cytidine + dCTP -> CMP + dCDP + H+ in the cytoplasm. cytidine kinase (dCTP:Cytidine) (EC 2.7.1.48), encoded by HMPREF0995_RS23240.
- Cytidine + dUTP -> CMP + dUDP + H+ in the cytoplasm. cytidine kinase (dUTP:Cytidine) (EC 2.7.1.48), encoded by HMPREF0995_RS23240.
- Cytidine + dATP -> CMP + dADP + H+ in the cytoplasm. cytidine kinase (dATP:Cytidine) (EC 2.7.1.48), encoded by HMPREF0995_RS23240.
- Cytidine + dGTP -> CMP + dGDP + H+ in the cytoplasm. cytidine kinase (dGTP:Cytidine) (EC 2.7.1.48), encoded by HMPREF0995_RS23240.
- Cytidine + dTTP -> CMP + dTDP + H+ in the cytoplasm. cytidine kinase (dTTP:Cytidine) (EC 2.7.1.48), encoded by HMPREF0995_RS23240.
- GTP + Uridine -> GDP + H+ + UMP in the cytoplasm. uridine kinase (GTP:Uridine) (EC 2.7.1.48), encoded by HMPREF0995_RS23240 or HMPREF0995_RS03620 or HMPREF0995_RS24130.
- ITP(3-) + Uridine -> H+ + IDP(3-) + UMP in the cytoplasm. uridine kinase (ITP:Uridine) (EC 2.7.1.48), encoded by HMPREF0995_RS23240 or HMPREF0995_RS03620 or HMPREF0995_RS24130.
- Uridine + UTP -> H+ + UDP + UMP in the cytoplasm. uridine kinase (UTP:Uridine) (EC 2.7.1.48), encoded by HMPREF0995_RS23240.
- dCTP + Uridine -> dCDP + H+ + UMP in the cytoplasm. uridine kinase (dCTP:Uridine) (EC 2.7.1.48), encoded by HMPREF0995_RS23240.
- dUTP + Uridine -> dUDP + H+ + UMP in the cytoplasm. uridine kinase (dUTP:Uridine) (EC 2.7.1.48), encoded by HMPREF0995_RS23240.
- dATP + Uridine -> dADP + H+ + UMP in the cytoplasm. uridine kinase (dATP:Uridine) (EC 2.7.1.48), encoded by HMPREF0995_RS23240.
- dGTP + Uridine -> dGDP + H+ + UMP in the cytoplasm. uridine kinase (dGTP:Uridine) (EC 2.7.1.48), encoded by HMPREF0995_RS23240.
- dTTP + Uridine -> dTDP + H+ + UMP in the cytoplasm. uridine kinase (dTTP:Uridine) (EC 2.7.1.48), encoded by HMPREF0995_RS23240.
- alpha-D-Ribose 5-phosphate + uracil <-> H2O + Pseudouridine 5-phosphate in the cytoplasm. yUMP synthetase (EC 4.2.1.70), encoded by (HMPREF0995_RS05375 and HMPREF0995_RS02630) or unknown genes and HMPREF0995_RS15310 and HMPREF0995_RS00870 and HMPREF0995_RS01820 and (HMPREF0995_RS17715 or HMPREF0995_RS03515)).